# Nucleotide metabolism - Moritella yayanosii
KEGG pathway mya01232
Organism: Moritella yayanosii (Prokaryotes > Bacteria > other Gammaproteobacteria > Moritella)
The steps and any description are KEGG's general ones. This genome's genes are matched to them by orthology.
Class: Pathway map

Deoxyribonucleotide biosynthesis, ADP/GDP/CDP/UDP => dATP/dGTP/dCTP/dUTP (module M00053, complete in this genome):
(1) ADP => dADP. dADP + Thioredoxin disulfide + H2O <=> Thioredoxin + ADP (R02017, EC 1.17.4.1). Catalysed by ribonucleoside-diphosphate reductase alpha chain: nrdA (MORIYA_1177); ribonucleoside-diphosphate reductase beta chain: nrdB (MORIYA_1178).
(2) dADP <=> dATP. ATP + dADP <=> ADP + dATP (R01137, EC 2.7.4.6). Catalysed by nucleoside-diphosphate kinase: ndk (MORIYA_2304).
(3) New starting compound: GDP => dGDP. dGDP + Thioredoxin disulfide + H2O <=> GDP + Thioredoxin (R02019, EC 1.17.4.1). Catalysed by ribonucleoside-diphosphate reductase alpha chain: nrdA; ribonucleoside-diphosphate reductase beta chain: nrdB.
(4) dGDP <=> dGTP. ATP + dGDP <=> ADP + dGTP (R01857, EC 2.7.4.6). Catalysed by nucleoside-diphosphate kinase: ndk.
(5) New starting compound: CDP => dCDP. dCDP + Thioredoxin disulfide + H2O <=> Thioredoxin + CDP (R02024, EC 1.17.4.1). Catalysed by ribonucleoside-diphosphate reductase alpha chain: nrdA; ribonucleoside-diphosphate reductase beta chain: nrdB.
(6) dCDP <=> dCTP. ATP + dCDP <=> ADP + dCTP (R02326, EC 2.7.4.6). Catalysed by nucleoside-diphosphate kinase: ndk.
(7) New starting compound: UDP <=> dUDP. dUDP + Thioredoxin disulfide + H2O <=> Thioredoxin + UDP (R02018, EC 1.17.4.1). Catalysed by ribonucleoside-diphosphate reductase alpha chain: nrdA; ribonucleoside-diphosphate reductase beta chain: nrdB.
(8) dUDP <=> dUTP. ATP + dUDP <=> ADP + dUTP (R02331, EC 2.7.4.6). Catalysed by nucleoside-diphosphate kinase: ndk.

Pyrimidine deoxyribonucleotide biosynthesis, UDP => dTTP (module M00938, complete in this genome):
(1) UDP <=> dUDP. Reaction R02018 (nrdA, nrdB), as in step 7 of module M00053.
(2) dUDP <=> dUTP. Reaction R02331 (ndk), as in step 8 of module M00053.
(3) dUTP => dUMP. dUTP + H2O <=> dUMP + Diphosphate (R02100, EC 3.6.1.23). Catalysed by dUTP diphosphatase: dut (MORIYA_3152).
(4) dUMP => dTMP. dUMP + 5,10-Methylenetetrahydrofolate <=> Dihydrofolate + dTMP (R02101, EC 2.1.1.45). Catalysed by thymidylate synthase: thyA (MORIYA_2500).
(5) dTMP => dTDP. ATP + dTMP <=> ADP + dTDP (R02094, EC 2.7.4.9). Catalysed by dTMP kinase: tmk (MORIYA_0960).
(6) dTDP <=> dTTP. ATP + dTDP <=> ADP + dTTP (R02093, EC 2.7.4.6). Catalysed by nucleoside-diphosphate kinase: ndk.

Guanine ribonucleotide biosynthesis, IMP => GDP,GTP (module M00050, complete in this genome):
(1) IMP => Xanthosine 5'-phosphate. IMP + NAD+ + H2O <=> Xanthosine 5'-phosphate + NADH + H+ (R01130, EC 1.1.1.205). Catalysed by IMP dehydrogenase: guaB (MORIYA_2199).
(2) Xanthosine 5'-phosphate => GMP. ATP + Xanthosine 5'-phosphate + Ammonia <=> AMP + Diphosphate + GMP (R01230, EC 6.3.5.2). Catalysed by GMP synthase (glutamine-hydrolysing): guaA (MORIYA_2198). Alternatively: ATP + Xanthosine 5'-phosphate + L-Glutamine + H2O <=> AMP + Diphosphate + GMP + L-Glutamate (R01231, EC 6.3.5.2). Catalysed by GMP synthase (glutamine-hydrolysing): guaA.
(3) GMP <=> GDP. ATP + GMP <=> ADP + GDP (R00332, EC 2.7.4.8). Catalysed by guanylate kinase: gmk (MORIYA_3096).
(4) GDP <=> GTP. ATP + GDP <=> ADP + GTP (R00330, EC 2.7.4.6). Catalysed by nucleoside-diphosphate kinase: ndk.

Pyrimidine ribonucleotide biosynthesis, UMP => UDP/UTP,CDP/CTP (module M00052, complete in this genome):
(1) UMP <=> UDP. ATP + UMP <=> ADP + UDP (R00158, EC 2.7.4.22). Catalysed by uridylate kinase: pyrH (MORIYA_3592).
(2) UDP <=> UTP. ATP + UDP <=> ADP + UTP (R00156, EC 2.7.4.6). Catalysed by nucleoside-diphosphate kinase: ndk.
(3) UTP => CTP. ATP + UTP + Ammonia <=> ADP + Orthophosphate + CTP (R00571, EC 6.3.4.2). Catalysed by CTP synthase: pyrG (MORIYA_2531). Alternatively: ATP + UTP + L-Glutamine + H2O <=> ADP + Orthophosphate + CTP + L-Glutamate (R00573, EC 6.3.4.2). Catalysed by CTP synthase: pyrG.
(4) CTP <=> CDP. ATP + CDP <=> ADP + CTP (R00570, EC 2.7.4.6). Catalysed by nucleoside-diphosphate kinase: ndk.

Adenine ribonucleotide biosynthesis, IMP => ADP,ATP (module M00049, complete in this genome):
(1) IMP => N6-(1,2-Dicarboxyethyl)-AMP. GTP + IMP + L-Aspartate <=> GDP + Orthophosphate + N6-(1,2-Dicarboxyethyl)-AMP (R01135, EC 6.3.4.4). Catalysed by adenylosuccinate synthase: purA (MORIYA_2453).
(2) N6-(1,2-Dicarboxyethyl)-AMP => AMP. N6-(1,2-Dicarboxyethyl)-AMP <=> Fumarate + AMP (R01083, EC 4.3.2.2). Catalysed by adenylosuccinate lyase: purB (MORIYA_4197).
(3) AMP <=> ADP. ATP + AMP <=> 2 ADP (R00127, EC 2.7.4.3). Catalysed by adenylate kinase: adk (MORIYA_0292).
(4) ADP <=> ATP. ATP + NDP <=> ADP + Nucleoside triphosphate (R00331, EC 2.7.4.6). Catalysed by nucleoside-diphosphate kinase: ndk.

Adenine ribonucleotide degradation, AMP => Urate (module M00958, partly present):
(1) AMP => IMP. Reaction R00181. No gene is listed for this step.
(2) IMP => Inosine. IMP + H2O <=> Inosine + Orthophosphate (R01126, EC 3.1.3.5). Catalysed by 5'-nucleotidase: MORIYA_0949; 5'-nucleotidase / UDP-sugar diphosphatase: nutA (MORIYA_0673), ushA (MORIYA_3735).
(3) From the substrate of step 1: AMP => Adenosine. AMP + H2O <=> Adenosine + Orthophosphate (R00183, EC 3.1.3.5). Catalysed by 5'-nucleotidase: MORIYA_0949; 5'-nucleotidase / UDP-sugar diphosphatase: nutA, ushA.
(4) Adenosine => Inosine. Adenosine + H2O <=> Inosine + Ammonia (R01560, EC 3.5.4.4). Catalysed by adenosine deaminase: add (MORIYA_1525); purine-nucleoside/S-methyl-5'-thioadenosine phosphorylase / adenosine deaminase: yfiH (MORIYA_3516).
(5) Inosine <=> Hypoxanthine. Inosine + Orthophosphate <=> Hypoxanthine + alpha-D-Ribose 1-phosphate (R01863, EC 2.4.2.1). Catalysed by purine-nucleoside phosphorylase: deoD (MORIYA_3642); purine-nucleoside/S-methyl-5'-thioadenosine phosphorylase / adenosine deaminase: yfiH; purine/pyrimidine-nucleoside phosphorylase: yaiE (MORIYA_0413).
(6) Hypoxanthine => Xanthine. Reaction R01768 or R01769. No gene is listed for this step.
(7) Xanthine => Urate. Reaction R02103 or R02107. No gene is listed for this step.

Guanine ribonucleotide degradation, GMP => Urate (module M00959, partly present):
(1) GMP => Guanosine. GMP + H2O <=> Guanosine + Orthophosphate (R01227, EC 3.1.3.5). Catalysed by 5'-nucleotidase: MORIYA_0949; 5'-nucleotidase / UDP-sugar diphosphatase: nutA, ushA.
(2) Guanosine <=> Guanine. Guanosine + Orthophosphate <=> Guanine + alpha-D-Ribose 1-phosphate (R02147, EC 2.4.2.1). Catalysed by purine-nucleoside phosphorylase: deoD; purine-nucleoside/S-methyl-5'-thioadenosine phosphorylase / adenosine deaminase: yfiH; purine/pyrimidine-nucleoside phosphorylase: yaiE.
(3) Guanine => Xanthine. Guanine + H2O <=> Xanthine + Ammonia (R01676, EC 3.5.4.3). Catalysed by guanine deaminase: guaD (MORIYA_1715).
(4) Xanthine => Urate. Reaction R02103 or R02107. No gene is listed for this step.

Further reactions:
- AMP => Adenine. AMP + H2O <=> Adenine + D-Ribose 5-phosphate (R00182, EC 3.2.2.4). Catalysed by pyrimidine/purine-5'-nucleotide nucleosidase: ygdH (MORIYA_3574).
- Adenine <=> AMP. AMP + Diphosphate <=> Adenine + 5-Phospho-alpha-D-ribose 1-diphosphate (R00190, EC 2.4.2.7). Catalysed by adenine phosphoribosyltransferase: apt (MORIYA_1459).
- Adenine => Hypoxanthine. Adenine + H2O <=> Hypoxanthine + Ammonia (R01244, EC 3.5.4.2). Catalysed by adenine deaminase: MORIYA_0759.
- Hypoxanthine => IMP. IMP + Diphosphate <=> Hypoxanthine + 5-Phospho-alpha-D-ribose 1-diphosphate (R01132, EC 2.4.2.8). Catalysed by hypoxanthine phosphoribosyltransferase: hpt (MORIYA_3653).
- GMP => IMP. IMP + Ammonia + NADP+ <=> GMP + NADPH + H+ (R01134, EC 1.7.1.7). Catalysed by GMP reductase: guaC (MORIYA_4286).
- dGMP => Deoxyguanosine. dGMP + H2O <=> Deoxyguanosine + Orthophosphate (R01968, EC 3.1.3.5, 3.1.3.89). Catalysed by 5'-nucleotidase: MORIYA_0949; 5'-deoxynucleotidase: yfbR (MORIYA_4087); 5'-nucleotidase / UDP-sugar diphosphatase: nutA, ushA.
- Deoxyguanosine <=> Guanine. Deoxyguanosine + Orthophosphate <=> Guanine + 2-Deoxy-D-ribose 1-phosphate (R01969, EC 2.4.2.1). Catalysed by purine-nucleoside phosphorylase: deoD.
- Guanine => GMP. GMP + Diphosphate <=> Guanine + 5-Phospho-alpha-D-ribose 1-diphosphate (R01229, EC 2.4.2.22, 2.4.2.8). Catalysed by hypoxanthine phosphoribosyltransferase: hpt; xanthine phosphoribosyltransferase: gpt (MORIYA_2404).
- dGMP <=> dGDP. ATP + dGMP <=> ADP + dGDP (R02090, EC 2.7.4.8). Catalysed by guanylate kinase: gmk.
- CMP => Cytosine. CMP + H2O <=> Cytosine + D-Ribose 5-phosphate (R00510, EC 3.2.2.10). Catalysed by pyrimidine/purine-5'-nucleotide nucleosidase: ygdH.
- Uracil => UMP. UMP + Diphosphate <=> Uracil + 5-Phospho-alpha-D-ribose 1-diphosphate (R00966, EC 2.4.2.9). Catalysed by uracil phosphoribosyltransferase: upp (MORIYA_2228).
- UMP => Uridine. UMP + H2O <=> Uridine + Orthophosphate (R00963, EC 3.1.3.5). Catalysed by 5'-nucleotidase: MORIYA_0949; 5'-nucleotidase / UDP-sugar diphosphatase: nutA, ushA.
- Uridine => UMP. ATP + Uridine <=> ADP + UMP (R00964, EC 2.7.1.48). Catalysed by uridine kinase: udk (MORIYA_0616).
- UMP => Uracil. UMP + H2O <=> Uracil + D-Ribose 5-phosphate (R12955, EC 3.2.2.10). Catalysed by pyrimidine/purine-5'-nucleotide nucleosidase: ygdH.
- Uridine => UMP. GTP + Uridine <=> GDP + UMP (R00968, EC 2.7.1.48). Catalysed by uridine kinase: udk.
- Uridine <=> Uracil. Uridine + Orthophosphate <=> Uracil + alpha-D-Ribose 1-phosphate (R01876, EC 2.4.2.2, 2.4.2.3). Catalysed by uridine phosphorylase: udp (MORIYA_0273); purine/pyrimidine-nucleoside phosphorylase: yaiE.
- CMP => Cytidine. CMP + H2O <=> Cytidine + Orthophosphate (R00511, EC 3.1.3.5). Catalysed by 5'-nucleotidase: MORIYA_0949; 5'-nucleotidase / UDP-sugar diphosphatase: nutA, ushA.
- Cytidine => CMP. ATP + Cytidine <=> ADP + CMP (R00513, EC 2.7.1.48). Catalysed by uridine kinase: udk.
- CMP <=> CDP. ATP + CMP <=> ADP + CDP (R00512, EC 2.7.4.25). Catalysed by CMP/dCMP kinase: cmk (MORIYA_0384).
- Cytidine => CMP. GTP + Cytidine <=> GDP + CMP (R00517, EC 2.7.1.48). Catalysed by uridine kinase: udk.
- Cytidine => Uridine. Cytidine + H2O <=> Uridine + Ammonia (R01878, EC 3.5.4.5). Catalysed by cytidine deaminase: cdd (MORIYA_0611).
- Cytidine <=> Cytosine. Cytidine + Orthophosphate <=> Cytosine + alpha-D-Ribose 1-phosphate (R02296, EC 2.4.2.2). Catalysed by purine/pyrimidine-nucleoside phosphorylase: yaiE.
- dUMP => dUDP. ATP + dUMP <=> ADP + dUDP (R02098, EC 2.7.4.9). Catalysed by dTMP kinase: tmk.
- dUMP => Deoxyuridine. dUMP + H2O <=> Deoxyuridine + Orthophosphate (R02102, EC 3.1.3.5, 3.1.3.89). Catalysed by 5'-nucleotidase: MORIYA_0949; 5'-deoxynucleotidase: yfbR; 5'-nucleotidase / UDP-sugar diphosphatase: nutA, ushA.
- Deoxyuridine => dUMP. ATP + Deoxyuridine <=> ADP + dUMP (R02099, EC 2.7.1.21). Catalysed by thymidine kinase: tdk (MORIYA_0397).
- dCMP => Deoxycytidine. dCMP + H2O <=> Deoxycytidine + Orthophosphate (R01664, EC 3.1.3.5, 3.1.3.89). Catalysed by 5'-nucleotidase: MORIYA_0949; 5'-deoxynucleotidase: yfbR; 5'-nucleotidase / UDP-sugar diphosphatase: nutA, ushA.
- dCMP <=> dCDP. ATP + dCMP <=> ADP + dCDP (R01665, EC 2.7.4.25). Catalysed by CMP/dCMP kinase: cmk.
- Deoxycytidine => Deoxyuridine. Deoxycytidine + H2O <=> Deoxyuridine + Ammonia (R02485, EC 3.5.4.5). Catalysed by cytidine deaminase: cdd.
- dCTP => dUTP. dCTP + H2O <=> dUTP + Ammonia (R02325, EC 3.5.4.13). Catalysed by dCTP deaminase: dcd (MORIYA_0617).
- dTMP => Thymidine. dTMP + H2O <=> Thymidine + Orthophosphate (R01569, EC 3.1.3.5, 3.1.3.89). Catalysed by 5'-nucleotidase: MORIYA_0949; 5'-deoxynucleotidase: yfbR; 5'-nucleotidase / UDP-sugar diphosphatase: nutA, ushA.
- Thymidine => dTMP. ATP + Thymidine <=> ADP + dTMP (R01567, EC 2.7.1.21). Catalysed by thymidine kinase: tdk.
- dTMP => Thymine. dTMP + H2O <=> Thymine + 2-Deoxy-D-ribose 1-phosphate (R12956, EC 3.2.2.10). Catalysed by pyrimidine/purine-5'-nucleotide nucleosidase: ygdH.
- Thymidine <=> Thymine. Thymidine + Orthophosphate <=> Thymine + 2-Deoxy-D-ribose 1-phosphate (R01570, EC 2.4.2.2, 2.4.2.4). Catalysed by thymidine phosphorylase: deoA (MORIYA_3640); purine/pyrimidine-nucleoside phosphorylase: yaiE.
- dTTP => dTMP. dTTP + H2O <=> dTMP + Diphosphate (R11323, EC 3.6.1.9, 3.6.1.-). Catalysed by nucleoside triphosphate diphosphatase: mazG (MORIYA_2532); nucleoside triphosphate pyrophosphatase: MORIYA_3235.
- Inosine <=> IMP. ATP + Inosine <=> ADP + IMP (R01131, EC 2.7.1.73). Catalysed by inosine kinase: gsk (MORIYA_0324).
- Adenosine <=> Adenine. Adenosine + Orthophosphate <=> Adenine + alpha-D-Ribose 1-phosphate (R01561, EC 2.4.2.1). Catalysed by purine-nucleoside phosphorylase: deoD; purine-nucleoside/S-methyl-5'-thioadenosine phosphorylase / adenosine deaminase: yfiH; purine/pyrimidine-nucleoside phosphorylase: yaiE.
- Xanthine => Xanthosine 5'-phosphate. Xanthosine 5'-phosphate + Diphosphate <=> Xanthine + 5-Phospho-alpha-D-ribose 1-diphosphate (R02142, EC 2.4.2.22, 2.4.2.8). Catalysed by hypoxanthine phosphoribosyltransferase: hpt; xanthine phosphoribosyltransferase: gpt.
- Xanthosine 5'-phosphate => Xanthosine. Xanthosine 5'-phosphate + H2O <=> Xanthosine + Orthophosphate (R02719, EC 3.1.3.5). Catalysed by 5'-nucleotidase: MORIYA_0949; 5'-nucleotidase / UDP-sugar diphosphatase: nutA, ushA.
- Xanthosine <=> Xanthine. Xanthosine + Orthophosphate <=> Xanthine + alpha-D-Ribose 1-phosphate (R02297, EC 2.4.2.1). Catalysed by purine-nucleoside phosphorylase: deoD; purine/pyrimidine-nucleoside phosphorylase: yaiE.
- ATP => AMP. ATP + H2O <=> AMP + Diphosphate (R00087, EC 3.6.1.9). Catalysed by nucleoside triphosphate diphosphatase: mazG.
- ATP => dATP. ATP + Formate <=> dATP + CO2 + H2O (R11634, EC 1.1.98.6). Catalysed by ribonucleoside-triphosphate reductase (formate): nrdD (MORIYA_1645).
- GTP => GMP. GTP + H2O <=> GMP + Diphosphate (R00426, EC 3.6.1.9). Catalysed by nucleoside triphosphate diphosphatase: mazG.
- GTP => dGTP. GTP + Formate <=> dGTP + CO2 + H2O (R11633, EC 1.1.98.6). Catalysed by ribonucleoside-triphosphate reductase (formate): nrdD.
- UTP => UMP. UTP + H2O <=> UMP + Diphosphate (R00662, EC 3.6.1.9, 3.6.1.-). Catalysed by nucleoside triphosphate diphosphatase: mazG; nucleoside triphosphate pyrophosphatase: MORIYA_3235; UTP pyrophosphatase: MORIYA_0510.
- UTP => dUTP. UTP + Formate <=> dUTP + CO2 + H2O (R11635, EC 1.1.98.6). Catalysed by ribonucleoside-triphosphate reductase (formate): nrdD.
- CTP => CMP. CTP + H2O <=> CMP + Diphosphate (R00515, EC 3.6.1.9, 3.6.1.-). Catalysed by nucleoside triphosphate diphosphatase: mazG; nucleoside triphosphate pyrophosphatase: MORIYA_3235.
- CTP => dCTP. CTP + Formate <=> dCTP + CO2 + H2O (R11636, EC 1.1.98.6). Catalysed by ribonucleoside-triphosphate reductase (formate): nrdD.
- Guanosine <=> GMP. ATP + Guanosine <=> ADP + GMP (R01228, EC 2.7.1.73). Catalysed by inosine kinase: gsk.
- XTP => Xanthosine 5'-phosphate. XTP + H2O <=> Xanthosine 5'-phosphate + Diphosphate (R02720, EC 3.6.1.66). Catalysed by XTP/dITP diphosphohydrolase: yggV (MORIYA_3388).
- dIDP <=> dITP. ATP + dIDP <=> ADP + dITP (R03530, EC 2.7.4.6). Catalysed by nucleoside-diphosphate kinase: ndk.
- dITP => 2'-Deoxyinosine 5'-phosphate. dITP + H2O <=> 2'-Deoxyinosine 5'-phosphate + Diphosphate (R03531, EC 3.6.1.66). Catalysed by XTP/dITP diphosphohydrolase: yggV.
- 2'-Deoxyinosine 5'-phosphate => Deoxyinosine. 2'-Deoxyinosine 5'-phosphate + H2O <=> Deoxyinosine + Orthophosphate (R12958, EC 3.1.3.5, 3.1.3.89). Catalysed by 5'-nucleotidase: MORIYA_0949; 5'-deoxynucleotidase: yfbR; 5'-nucleotidase / UDP-sugar diphosphatase: nutA, ushA.
- Deoxyinosine <=> Hypoxanthine. Deoxyinosine + Orthophosphate <=> Hypoxanthine + 2-Deoxy-D-ribose 1-phosphate (R02748, EC 2.4.2.1). Catalysed by purine-nucleoside phosphorylase: deoD.
- XTP => XDP. XTP + H2O <=> XDP + Orthophosphate (R12589, EC 3.6.1.73). Catalysed by inosine/xanthosine triphosphatase: MORIYA_0575.
- ITP => IDP. ITP + H2O <=> IDP + Orthophosphate (R00719, EC 3.6.1.73). Catalysed by inosine/xanthosine triphosphatase: MORIYA_0575.
- IDP <=> ITP. ATP + IDP <=> ADP + ITP (R00722, EC 2.7.4.6). Catalysed by nucleoside-diphosphate kinase: ndk.
- dAMP <=> dADP. ATP + dAMP <=> ADP + dADP (R01547, EC 2.7.4.3). Catalysed by adenylate kinase: adk.
- dAMP => Deoxyadenosine. dAMP + H2O <=> Deoxyadenosine + Orthophosphate (R02088, EC 3.1.3.5, 3.1.3.89). Catalysed by 5'-nucleotidase: MORIYA_0949; 5'-deoxynucleotidase: yfbR; 5'-nucleotidase / UDP-sugar diphosphatase: nutA, ushA.
- Deoxyadenosine => Deoxyinosine. Deoxyadenosine + H2O <=> Deoxyinosine + Ammonia (R02556, EC 3.5.4.4). Catalysed by adenosine deaminase: add.
- Deoxyadenosine <=> Adenine. Deoxyadenosine + Orthophosphate <=> Adenine + 2-Deoxy-D-ribose 1-phosphate (R02557, EC 2.4.2.1). Catalysed by purine-nucleoside phosphorylase: deoD.

Modules complete in this genome:
- Adenine ribonucleotide biosynthesis, IMP => ADP,ATP (M00049)
- Guanine ribonucleotide biosynthesis, IMP => GDP,GTP (M00050)
- Pyrimidine ribonucleotide biosynthesis, UMP => UDP/UTP,CDP/CTP (M00052)
- Deoxyribonucleotide biosynthesis, ADP/GDP/CDP/UDP => dATP/dGTP/dCTP/dUTP (M00053)
- Pyrimidine deoxyribonucleotide biosynthesis, UDP => dTTP (M00938)
